bin26.fa_assembly.RAST.mdl (vicru93/Community-scale-metabolic-modelling-in-AD): D-Glutamine and D-glutamate metabolism
Organism: an organism or community that the file does not name
3 reactions and 6 genes.
The model file names no subsystems; reactions are grouped by the subsystem or pathway that their identifiers have in BiGG, VMH, KEGG or MetaCyc, so a group may be only a fragment of its pathway.

1. UDP-N-acetylmuramate:L-alanine ligase (ADP-forming) (rxn02286_c0), EC 6.3.2.8
   ATP + L-Alanine + UDP-MurNAc -> ADP + Phosphate + H+ + UDP-N-acetylmuramoyl-L-alanine  (cytosol)
   Genes: bin26.fa_assembly.RAST.CDS.82_mRNA and bin26.fa_assembly.RAST.CDS.82
   Rhea 23375, 23373; KEGG R03193; MetaNetX MNXR141024, MNXR141984

2. UDP-N-acetylmuramoyl-L-alanine:D-glutamate ligase(ADP-forming) (rxn02008_c0), EC 6.3.2.9
   ATP + D-Glutamate + UDP-N-acetylmuramoyl-L-alanine -> ADP + Phosphate + H+ + UDP-N-acetylmuramoyl-L-alanyl-D-glutamate  (cytosol)
   Genes: bin26.fa_assembly.RAST.CDS.269_mRNA and bin26.fa_assembly.RAST.CDS.269
   Rhea 16432, 16430; KEGG R02783; MetaNetX MNXR105038, MNXR138900

3. glutamate racemase (rxn00193_c0), EC 5.1.1.3
   L-Glutamate <-> D-Glutamate  (cytosol)
   Genes: bin26.fa_assembly.RAST.CDS.3003_mRNA and bin26.fa_assembly.RAST.CDS.3003
   Rhea 12816; KEGG R00260; MetaNetX MNXR100288

Genes: bin26.fa_assembly.RAST.CDS.82_mRNA, bin26.fa_assembly.RAST.CDS.82, bin26.fa_assembly.RAST.CDS.269_mRNA, bin26.fa_assembly.RAST.CDS.269, bin26.fa_assembly.RAST.CDS.3003_mRNA, bin26.fa_assembly.RAST.CDS.3003